A KEGG organism pathway
Organism: Blautia producta (Prokaryotes > Bacteria > Clostridia > Blautia)
The steps and any description are KEGG's general ones. This genome's genes are matched to them by orthology.

[Genes]
- htpG (PMF13cell1_03337): molecular chaperone HtpG [K04079]

This pathway is Protein processing in endoplasmic reticulum - Blautia producta.
KEGG pathway bpro04141
Class: Genetic Information Processing > Folding, sorting and degradation

The endoplasmic reticulum (ER) is a subcellular organelle where proteins are folded with the help of lumenal chaperones. Newly synthesized peptides enter the ER via the sec61 pore and are glycosylated. Correctly folded proteins are packaged into transport vesicles that shuttle them to the Golgi complex. Misfolded proteins are retained within the ER lumen in complex with molecular chaperones. Proteins that are terminally misfolded bind to BiP and are directed toward degradation through the proteasome in a process called ER-associated degradation (ERAD). Accumulation of misfolded proteins in the ER causes ER stress and activates a signaling pathway called the unfolded protein response (UPR). In certain severe situations, however, the protective mechanisms activated by the UPR are not sufficient to restore normal ER function and cells die by apoptosis.
